Galactose metabolism in an organism or community that the file does not name
Subsystem of Ltho_smetana (saranicolesousa/S4WC), a genome-scale metabolic model of an organism or community that the file does not name. It holds 3 reactions and 3 genes.
The model file names no subsystems; reactions are grouped by the subsystem or pathway that their identifiers have in BiGG, VMH, KEGG or MetaCyc, so a group may be only a fragment of its pathway.

1. ATP:D-galactose 1-phosphotransferase (2.7.1.6) (UF01373_C)
   D-galactopyranose + ATP(4-) => alpha-D-galactose 1-phosphate(2-) + ADP(3-) + H+  (cytosol)
   Genes: XP_002551544.1
   KEGG R01092

2. UDP-glucose:D-galactose-1-phosphate uridylyltransferase (2.7.7.12) (UF01468_C)
   alpha-D-galactose 1-phosphate(2-) + UDP-D-glucose(2-) <=> UDP-alpha-D-galactose(2-) + alpha-D-glucose 1-phosphate(2-)  (cytosol)
   Genes: XP_002551546.1
   KEGG R00955

3. UDP-glucose 4-epimerase UDP-D-glucose 4-epimerase (5.1.3.2) (UF02159_C), EC 5.1.3.3
   UDP-alpha-D-galactose(2-) <=> UDP-D-glucose(2-)  (cytosol)
   Genes: XP_002551545.1
   KEGG R00291